Cardiolipin Biosynthesis CL(8:0/11:0/i-12:0/i-13:0) (SMP0228610)

Organism: Homo sapiens
Category: Metabolite Pathway / Metabolic

Reactions among these elements:
1. Dihydroxyacetone phosphate + NADH => Glycerol 3-phosphate + NAD; catalyst: Glycerol-3-phosphate dehydrogenase [NAD(+)], cytoplasmic (GPD1)
2. Octanoyl-CoA + Glycerol 3-phosphate => Coenzyme A + LysoPA(8:0/0:0); catalyst: Glycerol-3-phosphate acyltransferase (GPAM)

Proteins:
Glycerol-3-phosphate dehydrogenase [NAD(+)], cytoplasmic (GPD1, P21695); 1-Acyl-sn-glycerol-3-phosphate acyltransferase epsilon (AGPAT5, Q9NUQ2); Phosphatidate cytidylyltransferase 2 (CDS2, O95674); CDP-diacylglycerol--glycerol-3-phosphate 3-phosphatidyltransferase, mitochondrial (PGS1, Q32NB8); Phosphatidylglycerophosphatase and protein-tyrosine phosphatase 1 (PTPMT1, Q8WUK0); Cardiolipin synthase (CRLS1, Q9UJA2); Glycerol-3-phosphate acyltransferase

Genes in the diagram:
GPAM

Metabolites:
CDP-DG(i-12:0/i-13:0); Coenzyme A; Cytidine monophosphate; Cytidine triphosphate; Dihydroxyacetone phosphate; Glycerol 3-phosphate; Hydrogen Ion; LysoPA(8:0/0:0); NAD; NADH; Octanoyl-CoA; PG(16:0/16:0); Phosphate; Pyrophosphate; Undecanoyl-CoA; Water

Description:
Cardiolipin (CL) is an important component of the inner mitochondrial membrane where it constitutes about 20% of the total lipid composition. It is essential for the optimal function of numerous enzymes that are involved in mitochondrial energy metabolism (Wikipedia). Cardiolipin biosynthesis occurs mainly in the mitochondria, but there also exists an alternative synthesis route for CDP-diacylglycerol that takes place in the endoplasmic reticulum. This second route may supplement this pathway. All membrane-localized enzymes are coloured dark green in the image. First, dihydroxyacetone phosphate (or glycerone phosphate) from glycolysis is used by the cytosolic enzyme glycerol-3-phosphate dehydrogenase [NAD(+)] to synthesize sn-glycerol 3-phosphate. Second, the mitochondrial outer membrane enzyme glycerol-3-phosphate acyltransferase esterifies an acyl-group to the sn-1 position of sn-glycerol 3-phosphate to form 1-acyl-sn-glycerol 3-phosphate (lysophosphatidic acid or LPA). Third, the enzyme 1-acyl-sn-glycerol-3-phosphate acyltransferase converts LPA into phosphatidic acid (PA or 1,2-diacyl-sn-glycerol 3-phosphate) by esterifying an acyl-group to the sn-2 position of the glycerol backbone. PA is then transferred to the inner mitochondrial membrane to continue cardiolipin synthesis. Fourth, magnesium-dependent phosphatidate cytidylyltransferase catalyzes the conversion of PA into CDP-diacylglycerol. Fifth, CDP-diacylglycerol--glycerol-3-phosphate 3-phosphatidyltransferase synthesizes phosphatidylglycerophosphate (PGP). Sixth, phosphatidylglycerophosphatase and protein-tyrosine phosphatase dephosphorylates PGP to form phosphatidylglycerol (PG). Last, cardiolipin synthase catalyzes the synthesis of cardiolipin by transferring a phosphatidyl group from a second CDP-diacylglycerol to PG. It requires a divalent metal cation cofactor.

References:
PMID 16678169, PMID 21173190, PMID 22409430, PMID 16460752, PMID 24549054, PMID 7772607, PMID 14702039, PMID 17974005